One subsystem of Path2Models BMID000000140804, a genome-scale metabolic model of Jonesia denitrificans (strain ATCC 14870 / DSM 20603 / CIP 55134): 1 reaction and 1 gene.
The model assigns no subsystems; reactions are grouped by the KEGG pathway of their KEGG reaction, so a group may be only a fragment of its pathway. Arrows are two-way because the pipeline did not curate directions.

1. (S)-3-hydroxyacyl-CoA:NAD+ oxidoreductase, EC 1.1.1.157, 1.1.1.35
   H(+) + NADH(2-) + 3-oxoadipyl-CoA(5-) <=> 3-hydroxyadipyl-CoA + NAD(+)  (intracellular)
   Genes: MetaCyc_GH77_1439_MONOMER

Subsystem: Caprolactam degradation